Maribacter_algarum (AuReMe/HoloInteract): NAD de novo biosynthesis I (from aspartate)
Organism: Maribacter algarum (ex Zhang et al. 2020)
3 reactions and 4 genes.

reaction | equation | compartment | EC | gene rule | PMID
nicotinate-nucleotide diphosphorylase (carboxylating) | 5-phospho-α-D-ribose 1-diphosphate + quinolinate + 2 H+ -> β-nicotinate D-ribonucleotide + diphosphate + CO2 | cytosol | - | (FEE95_RS13910) or (FEE95_RS17280) | -
nicotinate-nucleotide adenylyltransferase | β-nicotinate D-ribonucleotide + ATP + H+ -> nicotinate adenine dinucleotide + diphosphate | cytosol | - | FEE95_RS04640 | -
NAD(+) synthase | ammonium + ATP + nicotinate adenine dinucleotide -> H+ + AMP + diphosphate + NAD+ | cytosol | - | FEE95_RS16475 | -

Genes: FEE95_RS16475, FEE95_RS04640, FEE95_RS13910, FEE95_RS17280